A KEGG organism pathway
Organism: Xenopus tropicalis (tropical clawed frog) (Eukaryotes > Animals > Amphibians > Anura)
Genes are placed on KEGG's reference pathway by orthology. The organism may not use every step.

Reaction sequence 1:
1. beta-D-Glucose 6-phosphate <=> D-Glucono-1,5-lactone 6-phosphate. beta-D-Glucose 6-phosphate + NADP+ <=> D-Glucono-1,5-lactone 6-phosphate + NADPH + H+ (R02736, EC 1.1.1.363, 1.1.1.49). Catalysed by glucose-6-phosphate 1-dehydrogenase: g6pd (550066). Alternatively: beta-D-Glucose 6-phosphate + NAD+ <=> D-Glucono-1,5-lactone 6-phosphate + NADH + H+ (R10907, EC 1.1.1.363). Catalysed by glucose-6-phosphate 1-dehydrogenase: g6pd.
2. D-Glucono-1,5-lactone 6-phosphate <=> 6-Phospho-D-gluconate. D-Glucono-1,5-lactone 6-phosphate + H2O <=> 6-Phospho-D-gluconate (R02035, EC 3.1.1.31). Catalysed by 6-phosphogluconolactonase: pgls (548361).
3. 6-Phospho-D-gluconate <=> D-Ribulose 5-phosphate. 6-Phospho-D-gluconate + NADP+ <=> D-Ribulose 5-phosphate + CO2 + NADPH + H+ (R01528, EC 1.1.1.44). Catalysed by 6-phosphogluconate dehydrogenase: pgd (100491794). Alternatively: 6-Phospho-D-gluconate + NAD+ <=> D-Ribulose 5-phosphate + CO2 + NADH + H+ (R10221, EC 1.1.1.343). Catalysed by 6-phosphogluconate dehydrogenase: pgd.
4. D-Ribulose 5-phosphate <=> D-Xylulose 5-phosphate (R01529, EC 5.1.3.1). Catalysed by ribulose-phosphate 3-epimerase: rpe (100158597).
5. From the product of step 3: D-Ribulose 5-phosphate <=> D-Ribose 5-phosphate. D-Ribose 5-phosphate <=> D-Ribulose 5-phosphate (R01056, EC 5.3.1.6). Catalysed by ribose 5-phosphate isomerase A: rpia (100379778).
6. D-Ribose 5-phosphate + D-Xylulose 5-phosphate <=> Sedoheptulose 7-phosphate + D-Glyceraldehyde 3-phosphate. Sedoheptulose 7-phosphate + D-Glyceraldehyde 3-phosphate <=> D-Ribose 5-phosphate + D-Xylulose 5-phosphate (R01641, EC 2.2.1.1). Catalysed by transketolase: tktl2 (394835), tkt (548583).
7. Sedoheptulose 7-phosphate + D-Glyceraldehyde 3-phosphate <=> D-Erythrose 4-phosphate + D-Fructose 6-phosphate (R08575, EC 2.2.1.2). Catalysed by transaldolase: 105947067, taldo1 (549885).
8. D-Erythrose 4-phosphate + D-Xylulose 5-phosphate <=> D-Fructose 6-phosphate + D-Glyceraldehyde 3-phosphate. D-Fructose 6-phosphate + D-Glyceraldehyde 3-phosphate <=> D-Erythrose 4-phosphate + D-Xylulose 5-phosphate (R01067, EC 2.2.1.1). Catalysed by transketolase: tktl2, tkt.
9. D-Fructose 6-phosphate <=> alpha-D-Glucose 6-phosphate. alpha-D-Glucose 6-phosphate <=> D-Fructose 6-phosphate (R13199, EC 5.3.1.9). Catalysed by glucose-6-phosphate isomerase: gpi (496419).
10. alpha-D-Glucose 6-phosphate <=> beta-D-Glucose 6-phosphate (R02739, EC 5.3.1.9). Catalysed by glucose-6-phosphate isomerase: gpi.

Reaction sequence 2 (genes listed for only part of it):
1. CO2 + D-Ribulose 1,5-bisphosphate <=> 3-Phospho-D-glycerate. Reaction R00024. No gene is listed for this step.
2. 3-Phospho-D-glycerate <=> 3-Phospho-D-glyceroyl phosphate. ATP + 3-Phospho-D-glycerate <=> ADP + 3-Phospho-D-glyceroyl phosphate (R01512, EC 2.7.2.3). Catalysed by phosphoglycerate kinase: pgk1 (549299).
3. 3-Phospho-D-glyceroyl phosphate <=> D-Glyceraldehyde 3-phosphate. D-Glyceraldehyde 3-phosphate + Orthophosphate + NAD+ <=> 3-Phospho-D-glyceroyl phosphate + NADH + H+ (R01061, EC 1.2.1.12). Catalysed by glyceraldehyde 3-phosphate dehydrogenase (phosphorylating): gapdh (448356).
4. D-Glyceraldehyde 3-phosphate <=> Glycerone phosphate (R01015, EC 5.3.1.1). Catalysed by triosephosphate isomerase (TIM): tpi1 (100038162).
5. D-Glyceraldehyde 3-phosphate + Glycerone phosphate <=> D-Fructose 1,6-bisphosphate. D-Fructose 1,6-bisphosphate <=> Glycerone phosphate + D-Glyceraldehyde 3-phosphate (R01068, EC 4.1.2.13). Catalysed by fructose-bisphosphate aldolase, class I: aldob (394736), aldoc (407969), aldoa (448112).
6. D-Fructose 1,6-bisphosphate <=> D-Fructose 6-phosphate. D-Fructose 1,6-bisphosphate + H2O <=> D-Fructose 6-phosphate + Orthophosphate (R00762, EC 3.1.3.11). Catalysed by fructose-1,6-bisphosphatase I: fbp1l (100485303), 116406685, 116406747, fbp1 (394750), fbp2 (613108).
7. D-Fructose 6-phosphate + D-Glyceraldehyde 3-phosphate <=> D-Erythrose 4-phosphate + D-Xylulose 5-phosphate. Reaction R01067 (tktl2, tkt), as in step 8 of reaction sequence 1.
8. D-Erythrose 4-phosphate + Glycerone phosphate <=> Sedoheptulose 1,7-bisphosphate. Sedoheptulose 1,7-bisphosphate <=> Glycerone phosphate + D-Erythrose 4-phosphate (R01829, EC 4.1.2.13). Catalysed by fructose-bisphosphate aldolase, class I: aldob, aldoc, aldoa.
9. From the product of step 7: D-Erythrose 4-phosphate + D-Fructose 6-phosphate <=> Sedoheptulose 7-phosphate + D-Glyceraldehyde 3-phosphate. Reaction R08575 (105947067, taldo1), as in step 7 of reaction sequence 1.
10. From the product of step 8: Sedoheptulose 1,7-bisphosphate <=> Sedoheptulose 7-phosphate. Reaction R01845. No gene is listed for this step.
11. Sedoheptulose 7-phosphate + D-Glyceraldehyde 3-phosphate <=> D-Ribose 5-phosphate + D-Xylulose 5-phosphate. Reaction R01641 (tktl2, tkt), as in step 6 of reaction sequence 1.
12. D-Ribose 5-phosphate <=> D-Ribulose 5-phosphate. Reaction R01056 (rpia), as in step 5 of reaction sequence 1.
13. From the product of step 11: D-Xylulose 5-phosphate <=> D-Ribulose 5-phosphate. Reaction R01529 (rpe), as in step 4 of reaction sequence 1.
14. D-Ribulose 5-phosphate <=> D-Ribulose 1,5-bisphosphate. Reaction R01523. No gene is listed for this step.

Further reactions:
- Acetyl-CoA <=> Malonyl-CoA. ATP + Acetyl-CoA + HCO3- <=> ADP + Orthophosphate + Malonyl-CoA (R00742, EC 6.4.1.2). Catalysed by acetyl-CoA carboxylase / biotin carboxylase 2: acacb (100192373); acetyl-CoA carboxylase / biotin carboxylase 1: acaca (100495654).
- 3-Hydroxypropionyl-CoA <=> Propenoyl-CoA. 3-Hydroxypropionyl-CoA <=> Propenoyl-CoA + H2O (R03045, EC 4.2.1.17). Catalysed by enoyl-CoA hydratase: echs1 (448019); enoyl-CoA hydratase / 3-hydroxyacyl-CoA dehydrogenase / 3,2-trans-enoyl-CoA isomerase: ehhadh (100216115); enoyl-CoA hydratase / long-chain 3-hydroxyacyl-CoA dehydrogenase: hadha (394832).
- Propanoyl-CoA <=> (S)-Methylmalonyl-CoA. ATP + Propanoyl-CoA + HCO3- <=> ADP + Orthophosphate + (S)-Methylmalonyl-CoA (R01859, EC 6.4.1.3). Catalysed by propionyl-CoA carboxylase alpha subunit: pcca (100493552); propionyl-CoA carboxylase beta subunit: pccb (613054).
- (S)-Methylmalonyl-CoA <=> (R)-Methylmalonyl-CoA. (R)-Methylmalonyl-CoA <=> (S)-Methylmalonyl-CoA (R02765, EC 5.1.99.1). Catalysed by methylmalonyl-CoA/ethylmalonyl-CoA epimerase: mcee (448311).
- (R)-Methylmalonyl-CoA <=> Succinyl-CoA (R00833, EC 5.4.99.2). Catalysed by methylmalonyl-CoA mutase: mmut (100379804).
- Succinate <=> Fumarate. Quinone + Succinate <=> Hydroquinone + Fumarate (R02164, EC 1.3.5.1). Catalysed by succinate dehydrogenase (ubiquinone) flavoprotein subunit: sdha (548743); succinate dehydrogenase (ubiquinone) iron-sulfur subunit: sdhb (100144957); succinate dehydrogenase (ubiquinone) cytochrome b560 subunit: sdhc (496650); succinate dehydrogenase (ubiquinone) membrane anchor subunit: sdhd (394986).
- Fumarate <=> (S)-Malate. (S)-Malate <=> Fumarate + H2O (R01082, EC 4.2.1.2). Catalysed by fumarate hydratase, class II: fh (100491219).
- Crotonoyl-CoA <=> (S)-3-Hydroxybutanoyl-CoA. (S)-3-Hydroxybutanoyl-CoA <=> Crotonoyl-CoA + H2O (R03026, EC 4.2.1.17). Catalysed by enoyl-CoA hydratase: echs1; enoyl-CoA hydratase / 3-hydroxyacyl-CoA dehydrogenase / 3,2-trans-enoyl-CoA isomerase: ehhadh; enoyl-CoA hydratase / long-chain 3-hydroxyacyl-CoA dehydrogenase: hadha.
- (S)-3-Hydroxybutanoyl-CoA <=> Acetoacetyl-CoA. (S)-3-Hydroxybutanoyl-CoA + NAD+ <=> Acetoacetyl-CoA + NADH + H+ (R01975, EC 1.1.1.35). Catalysed by 3-hydroxyacyl-CoA dehydrogenase: hadh (496484); enoyl-CoA hydratase / 3-hydroxyacyl-CoA dehydrogenase / 3,2-trans-enoyl-CoA isomerase: ehhadh.
- Acetoacetyl-CoA <=> Acetyl-CoA. 2 Acetyl-CoA <=> CoA + Acetoacetyl-CoA (R00238, EC 2.3.1.9). Catalysed by acetyl-CoA C-acetyltransferase: acat2 (394562), acat1 (594960).
- Pyruvate <=> Oxaloacetate. ATP + Pyruvate + HCO3- <=> ADP + Orthophosphate + Oxaloacetate (R00344, EC 6.4.1.1). Catalysed by pyruvate carboxylase: pc (100125118).
- Oxaloacetate <=> (S)-Malate. (S)-Malate + NAD+ <=> Oxaloacetate + NADH + H+ (R00342, EC 1.1.1.37). Catalysed by malate dehydrogenase: mdh1 (448318); malate dehydrogenase: mdh2 (496892).
- 2-Oxoglutarate <=> Isocitrate. Isocitrate + NADP+ <=> 2-Oxoglutarate + CO2 + NADPH + H+ (R00267, EC 1.1.1.42). Catalysed by isocitrate dehydrogenase: idh2 (448026), idh1 (448164).
- Isocitrate <=> cis-Aconitate. Isocitrate <=> cis-Aconitate + H2O (R01900, EC 4.2.1.3). Catalysed by aconitate hydratase: aco1 (100216202), aco2 (496933).
- cis-Aconitate <=> Citrate. Citrate <=> cis-Aconitate + H2O (R01325, EC 4.2.1.3). Catalysed by aconitate hydratase: aco1, aco2.
- Citrate <=> Acetyl-CoA. ATP + Citrate + CoA <=> ADP + Orthophosphate + Acetyl-CoA + Oxaloacetate (R00352, EC 2.3.3.8). Catalysed by ATP citrate (pro-S)-lyase: acly (493390).
- (2S)-Ethylmalonyl-CoA <=> (2R)-Ethylmalonyl-CoA (R09979, EC 5.1.99.1). Catalysed by methylmalonyl-CoA/ethylmalonyl-CoA epimerase: mcee.
- Oxaloacetate + Acetyl-CoA <=> Citrate. Citrate + CoA <=> Acetyl-CoA + H2O + Oxaloacetate (R00351, EC 2.3.3.1). Catalysed by citrate synthase: cs (550067).
- Isocitrate <=> Oxalosuccinate. Isocitrate + NADP+ <=> Oxalosuccinate + NADPH + H+ (R01899, EC 1.1.1.42). Catalysed by isocitrate dehydrogenase: idh2, idh1.
- Oxalosuccinate <=> 2-Oxoglutarate. Oxalosuccinate <=> 2-Oxoglutarate + CO2 (R00268, EC 1.1.1.42). Catalysed by isocitrate dehydrogenase: idh2, idh1.
- 2-Oxoglutarate <=> L-Glutamate. L-Glutamate + NADP+ + H2O <=> 2-Oxoglutarate + Ammonia + NADPH + H+ (R00248, EC 1.4.1.3). Catalysed by glutamate dehydrogenase (NAD(P)+): glud1 (496554).
- Glutaryl-CoA <=> Crotonoyl-CoA. Glutaryl-CoA + Electron-transferring flavoprotein <=> Crotonoyl-CoA + Reduced electron-transferring flavoprotein + CO2 (R02488, EC 1.3.8.6). Catalysed by glutaryl-CoA dehydrogenase: gcdh (549043).
- L-2-Aminoadipate <=> 2-Oxoadipate. L-2-Aminoadipate + 2-Oxoglutarate <=> 2-Oxoadipate + L-Glutamate (R01939, EC 2.6.1.39). Catalysed by kynurenine/2-aminoadipate aminotransferase: aadat (496662).
- Glycine <=> L-Serine. 5,10-Methylenetetrahydrofolate + Glycine + H2O <=> Tetrahydrofolate + L-Serine (R00945, EC 2.1.2.1). Catalysed by glycine hydroxymethyltransferase: shmt2 (493265), shmt1 (548668).
- L-Serine <=> Hydroxypyruvate. L-Serine + Glyoxylate <=> Hydroxypyruvate + Glycine (R00588, EC 2.6.1.45). Catalysed by alanine-glyoxylate transaminase / serine-glyoxylate transaminase / serine-pyruvate transaminase: agxt (448338).
- Hydroxypyruvate <=> D-Glycerate. D-Glycerate + NAD+ <=> Hydroxypyruvate + NADH + H+ (R01388, EC 1.1.1.81). Catalysed by glyoxylate/hydroxypyruvate reductase: grhpr.2 (493279), 594879, grhpr (780243).
- 2-Phospho-D-glycerate <=> Phosphoenolpyruvate. 2-Phospho-D-glycerate <=> Phosphoenolpyruvate + H2O (R00658, EC 4.2.1.11). Catalysed by enolase 1/2/3: eno1 (394749), eno3 (613089).
- 5-Carboxy-2-pentenoyl-CoA <=> (3S)-3-Hydroxyadipyl-CoA. 5-Carboxy-2-pentenoyl-CoA + H2O <=> (3S)-3-Hydroxyadipyl-CoA (R06942, EC 4.2.1.17). Catalysed by enoyl-CoA hydratase: echs1; enoyl-CoA hydratase / 3-hydroxyacyl-CoA dehydrogenase / 3,2-trans-enoyl-CoA isomerase: ehhadh; enoyl-CoA hydratase / long-chain 3-hydroxyacyl-CoA dehydrogenase: hadha.
- (3S)-3-Hydroxyadipyl-CoA <=> 3-Oxoadipyl-CoA. (3S)-3-Hydroxyadipyl-CoA + NAD+ <=> 3-Oxoadipyl-CoA + NADH + H+ (R06941, EC 1.1.1.35). Catalysed by 3-hydroxyacyl-CoA dehydrogenase: hadh; enoyl-CoA hydratase / 3-hydroxyacyl-CoA dehydrogenase / 3,2-trans-enoyl-CoA isomerase: ehhadh.
- Oxaloacetate <=> L-Aspartate. L-Aspartate + 2-Oxoglutarate <=> Oxaloacetate + L-Glutamate (R00355, EC 2.6.1.1). Catalysed by aspartate aminotransferase, cytoplasmic: got1 (407943); aspartate aminotransferase, mitochondrial: got2 (549687).
- Pyruvate <=> L-Alanine. L-Alanine + 2-Oxoglutarate <=> Pyruvate + L-Glutamate (R00258, EC 2.6.1.2). Catalysed by alanine transaminase: gpt2 (100494152), gpt (549559).
- Acetate <=> Acetyl-CoA. ATP + Acetate + CoA <=> AMP + Diphosphate + Acetyl-CoA (R00235, EC 6.2.1.1). Catalysed by acetyl-CoA synthetase: acss1 (100485894), acss2 (100486264), acss2.2 (100492069).
- Formate + Tetrahydrofolate <=> 10-Formyltetrahydrofolate. Tetrahydrofolate + Formate + ATP <=> ADP + Orthophosphate + 10-Formyltetrahydrofolate (R00943, EC 6.3.4.3). Catalysed by methylenetetrahydrofolate dehydrogenase (NADP+) / methenyltetrahydrofolate cyclohydrolase / formyltetrahydrofolate synthetase: mthfd1 (493369).
- 10-Formyltetrahydrofolate <=> 5,10-Methenyltetrahydrofolate. 5,10-Methenyltetrahydrofolate + H2O <=> 10-Formyltetrahydrofolate + H+ (R01655, EC 3.5.4.9). Catalysed by methylenetetrahydrofolate dehydrogenase (NADP+) / methenyltetrahydrofolate cyclohydrolase / formyltetrahydrofolate synthetase: mthfd1.
- 5,10-Methenyltetrahydrofolate <=> 5,10-Methylenetetrahydrofolate. 5,10-Methylenetetrahydrofolate + NADP+ <=> 5,10-Methenyltetrahydrofolate + NADPH (R01220, EC 1.5.1.5). Catalysed by methylenetetrahydrofolate dehydrogenase (NADP+) / methenyltetrahydrofolate cyclohydrolase / formyltetrahydrofolate synthetase: mthfd1.
- (2R)-3-Sulfolactate <=> 3-Sulfopyruvate. (2R)-3-Sulfolactate + NAD+ <=> 3-Sulfopyruvate + NADH + H+ (R07136, EC 1.1.1.37). Catalysed by malate dehydrogenase: mdh1; malate dehydrogenase: mdh2.
- 3-Oxopropanoate <=> Acetyl-CoA. 3-Oxopropanoate + CoA + NAD+ <=> Acetyl-CoA + CO2 + NADH + H+ (R00705, EC 1.2.1.18, 1.2.1.27). Catalysed by malonate-semialdehyde dehydrogenase (acetylating) / methylmalonate-semialdehyde dehydrogenase: aldh6a1 (100491845).
- 3-Oxopropanoate <=> Acetyl-CoA. 3-Oxopropanoate + CoA + NADP+ <=> Acetyl-CoA + CO2 + NADPH + H+ (R00706, EC 1.2.1.18). Catalysed by malonate-semialdehyde dehydrogenase (acetylating) / methylmalonate-semialdehyde dehydrogenase: aldh6a1.
- Glycerone <=> Glycerone phosphate. ATP + Glycerone <=> ADP + Glycerone phosphate (R01011, EC 2.7.1.29). Catalysed by triose/dihydroxyacetone kinase / FAD-AMP lyase (cyclizing): tkfc (779584).
- D-Fructose 6-phosphate <=> D-Fructose 1,6-bisphosphate. ATP + D-Fructose 6-phosphate <=> ADP + D-Fructose 1,6-bisphosphate (R00756, EC 2.7.1.11). Catalysed by 6-phosphofructokinase 1: pfkm (100216266), pfkp (394825).
- (S)-Malate <=> Pyruvate + CO2. (S)-Malate + NADP+ <=> Pyruvate + CO2 + NADPH + H+ (R00216, EC 1.1.1.40). Catalysed by malate dehydrogenase (oxaloacetate-decarboxylating)(NADP+): me3 (100135099), me1 (100489590).
- Sulfate <=> Adenylyl sulfate. ATP + Sulfate <=> Diphosphate + Adenylyl sulfate (R00529, EC 2.7.7.4). Catalysed by 3'-phosphoadenosine 5'-phosphosulfate synthase: papss2 (100494746), papss1 (448413).
- Adenylyl sulfate <=> 3'-Phosphoadenylyl sulfate. ATP + Adenylyl sulfate <=> ADP + 3'-Phosphoadenylyl sulfate (R00509, EC 2.7.1.25). Catalysed by 3'-phosphoadenosine 5'-phosphosulfate synthase: papss2, papss1.
- Acetaldehyde <=> Acetate. Acetaldehyde + NAD+ + H2O <=> Acetate + NADH + H+ (R00710, EC 1.2.1.3). Catalysed by aldehyde dehydrogenase (NAD+): aldh1b1 (100498540), aldh2 (448267), aldh3a2 (549291), aldh16a1 (733905); aldehyde dehydrogenase family 9 member A1: aldh9a1 (448752); aldehyde dehydrogenase family 7 member A1: aldh7a1 (549131).
- Acetaldehyde <=> Acetate. Acetaldehyde + NADP+ + H2O <=> Acetate + NADPH + H+ (R00711, EC 1.2.1.5). Catalysed by aldehyde dehydrogenase (NAD(P)+): aldh3b1 (100145787), aldh3b4 (548883).
- Ethylene oxide <=> Ethylene glycol. Ethylene oxide + H2O <=> Ethylene glycol (R05842, EC 3.3.2.10). Catalysed by soluble epoxide hydrolase / lipid-phosphate phosphatase: ephx2 (448759).
- Glycolate <=> Glyoxylate. Glycolate + NADP+ <=> Glyoxylate + NADPH + H+ (R00465, EC 1.1.1.79). Catalysed by glyoxylate/hydroxypyruvate reductase: grhpr.2, 594879, grhpr.
- Glycolate <=> Glyoxylate. Glycolate + Oxygen <=> Glyoxylate + Hydrogen peroxide (R00475, EC 1.1.3.15). Catalysed by (S)-2-hydroxy-acid oxidase: hao1 (100145574), hao2 (595012).
- Succinate <=> Succinyl-CoA. ITP + Succinate + CoA <=> IDP + Orthophosphate + Succinyl-CoA (R00727, EC 6.2.1.4). Catalysed by succinyl-CoA synthetase alpha subunit: suclg1 (594977); succinyl-CoA synthetase beta subunit: sucla2 (394842), suclg2 (496495).
- Fumarate + Acetoacetate <=> 4-Fumarylacetoacetate. Acetoacetate + Fumarate <=> 4-Fumarylacetoacetate + H2O (R01364, EC 3.7.1.2). Catalysed by fumarylacetoacetase: fah (100135385).
- Pyruvate <=> Phosphoenolpyruvate. ATP + Pyruvate <=> ADP + Phosphoenolpyruvate (R00200, EC 2.7.1.40). Catalysed by pyruvate kinase: pkm (549224).
- Pyruvate <=> Acetyl-CoA. Pyruvate + CoA + NAD+ <=> Acetyl-CoA + CO2 + NADH + H+ (R00209, EC 1.2.1.104). Catalysed by pyruvate dehydrogenase E1 component subunit alpha: pdha1 (549826); pyruvate dehydrogenase E1 component subunit beta: pdhb (548966); dihydrolipoyl dehydrogenase: dld (100485480); pyruvate dehydrogenase E2 component (dihydrolipoyllysine-residue acetyltransferase): dlat (549074).
- Succinate semialdehyde <=> Succinate. Succinate semialdehyde + NAD+ + H2O <=> Succinate + NADH + H+ (R00713, EC 1.2.1.24). Catalysed by succinate-semialdehyde dehydrogenase: aldh5a1 (100216127).
- Oxaloacetate <=> Phosphoenolpyruvate. GTP + Oxaloacetate <=> GDP + Phosphoenolpyruvate + CO2 (R00431, EC 4.1.1.32). Catalysed by phosphoenolpyruvate carboxykinase (GTP): pck2 (394790), pck1 (733907).
- Oxaloacetate <=> Phosphoenolpyruvate. ITP + Oxaloacetate <=> IDP + Phosphoenolpyruvate + CO2 (R00726, EC 4.1.1.32). Catalysed by phosphoenolpyruvate carboxykinase (GTP): pck2, pck1.
- L-Glutamate <=> 2-Oxoglutarate. L-Glutamate + NAD+ + H2O <=> 2-Oxoglutarate + Ammonia + NADH + H+ (R00243, EC 1.4.1.3). Catalysed by glutamate dehydrogenase (NAD(P)+): glud1.
- 2-Oxoglutarate <=> Succinyl-CoA. 2-Oxoglutarate + CoA + NAD+ <=> Succinyl-CoA + CO2 + NADH + H+ (R08549, EC 1.2.1.105). Catalysed by 2-oxoglutarate dehydrogenase E1 component: ogdh (100216252), ogdhl (100497480); dihydrolipoyl dehydrogenase: dld; 2-oxoglutarate dehydrogenase E2 component (dihydrolipoamide succinyltransferase): dlst (448316).
- L-Glutamate <=> 4-Aminobutanoate. L-Glutamate <=> 4-Aminobutanoate + CO2 (R00261, EC 4.1.1.15). Catalysed by glutamate decarboxylase: gad1.2 (100145511), gad2 (100493806), gad1 (100496528).
- 4-Aminobutanoate <=> Succinate semialdehyde. 4-Aminobutanoate + 2-Oxoglutarate <=> Succinate semialdehyde + L-Glutamate (R01648, EC 2.6.1.19). Catalysed by 4-aminobutyrate aminotransferase / (S)-3-amino-2-methylpropionate transaminase: abat (100158654).
- L-Glutamate <=> L-Glutamyl-tRNA(Glu). tRNA(Glu) + L-Glutamate + ATP <=> L-Glutamyl-tRNA(Glu) + Diphosphate + AMP (R05578, EC 6.1.1.17). Catalysed by glutamyl-tRNA synthetase: ears2 (493404); bifunctional glutamyl/prolyl-tRNA synthetase: eprs1 (100145057).
- 5-Aminolevulinate <=> Porphobilinogen. 2 5-Aminolevulinate <=> Porphobilinogen + 2 H2O (R00036, EC 4.2.1.24). Catalysed by porphobilinogen synthase: alad (779632).
- Porphobilinogen <=> Hydroxymethylbilane. 4 Porphobilinogen + H2O <=> Hydroxymethylbilane + 4 Ammonia (R00084, EC 2.5.1.61). Catalysed by hydroxymethylbilane synthase: hmbs (448096).
- Hydroxymethylbilane <=> Uroporphyrinogen III. Hydroxymethylbilane <=> Uroporphyrinogen III + H2O (R03165, EC 4.2.1.75). Catalysed by uroporphyrinogen-III synthase: uros (100135131).
- Isocitrate <=> 2-Oxoglutarate. Isocitrate + NAD+ <=> 2-Oxoglutarate + CO2 + NADH + H+ (R00709, EC 1.1.1.41). Catalysed by isocitrate dehydrogenase (NAD+): idh3b (100144949), idh3a (394979), idh3g (594985).
- 3-Phospho-D-glycerate <=> 3-Phosphonooxypyruvate. 3-Phospho-D-glycerate + NAD+ <=> 3-Phosphonooxypyruvate + NADH + H+ (R01513, EC 1.1.1.95). Catalysed by D-3-phosphoglycerate dehydrogenase / 2-oxoglutarate reductase: phgdh (548683).
- D-Ribose 5-phosphate <=> 5-Phospho-alpha-D-ribose 1-diphosphate. ATP + D-Ribose 5-phosphate <=> AMP + 5-Phospho-alpha-D-ribose 1-diphosphate (R01049, EC 2.7.6.1). Catalysed by ribose-phosphate pyrophosphokinase: prps1 (394745), prps2 (496485).
- L-Pipecolate <=> (S)-2,3,4,5-Tetrahydropyridine-2-carboxylate. L-Pipecolate + Oxygen <=> (S)-2,3,4,5-Tetrahydropyridine-2-carboxylate + Hydrogen peroxide (R02204, EC 1.5.3.7). Catalysed by sarcosine oxidase / L-pipecolate oxidase: pipox (548382).
- L-2-Aminoadipate 6-semialdehyde <=> L-2-Aminoadipate. L-2-Aminoadipate 6-semialdehyde + NAD+ + H2O <=> L-2-Aminoadipate + NADH + H+ (R03102, EC 1.2.1.31). Catalysed by aldehyde dehydrogenase family 7 member A1: aldh7a1.
- L-2-Aminoadipate 6-semialdehyde <=> L-2-Aminoadipate. L-2-Aminoadipate 6-semialdehyde + NADP+ + H2O <=> L-2-Aminoadipate + NADPH + H+ (R03103, EC 1.2.1.31). Catalysed by aldehyde dehydrogenase family 7 member A1: aldh7a1.
- L-Serine <=> 5,10-Methylenetetrahydromethanopterin. L-Serine + 5,6,7,8-Tetrahydromethanopterin <=> 5,10-Methylenetetrahydromethanopterin + Glycine + H2O (R09099, EC 2.1.2.1). Catalysed by glycine hydroxymethyltransferase: shmt2, shmt1.
- 2-Phospho-D-glycerate <=> 3-Phospho-D-glycerate (R01518, EC 5.4.2.11). Catalysed by 2,3-bisphosphoglycerate-dependent phosphoglycerate mutase: pgam1 (100144939), pgam2 (448157); bisphosphoglycerate/phosphoglycerate mutase: bpgm (549353).
- alpha-D-Glucose 6-phosphate <=> beta-D-Fructose 6-phosphate (R02740, EC 5.3.1.9). Catalysed by glucose-6-phosphate isomerase: gpi.
- Homogentisate <=> 4-Maleylacetoacetate. Homogentisate + Oxygen <=> 4-Maleylacetoacetate (R02519, EC 1.13.11.5). Catalysed by homogentisate 1,2-dioxygenase: hgd (101732915).
- 4-Maleylacetoacetate <=> 4-Fumarylacetoacetate (R03181, EC 5.2.1.2). Catalysed by maleylacetoacetate isomerase: gstz1 (100145591).
- 3-Fumarylpyruvate <=> Fumarate + Pyruvate. 3-Fumarylpyruvate + H2O <=> Fumarate + Pyruvate (R01085, EC 3.7.1.5). Catalysed by acylpyruvate hydrolase: fahd1 (100486946).
- Gentisate aldehyde <=> 2,5-Dihydroxybenzoate. 2,5-Dihydroxybenzoate + Hydrogen peroxide <=> Gentisate aldehyde + Oxygen + H2O (R02657, EC 1.2.3.1). Catalysed by aldehyde oxidase: aox3 (100379890), aox2 (100493336), aox1 (100495429).
- S-(Hydroxymethyl)glutathione <=> S-Formylglutathione. S-(Hydroxymethyl)glutathione + NAD+ <=> S-Formylglutathione + NADH + H+ (R06983, EC 1.1.1.284). Catalysed by S-(hydroxymethyl)glutathione dehydrogenase / alcohol dehydrogenase: adh5 (497007).
- S-Formylglutathione <=> Formate. S-Formylglutathione + H2O <=> Formate + Glutathione (R00527, EC 3.1.2.12). Catalysed by S-formylglutathione hydrolase: esd (496692).
- 5-Methyltetrahydrofolate <=> 5,10-Methylenetetrahydrofolate. 5-Methyltetrahydrofolate + NADP+ <=> 5,10-Methylenetetrahydrofolate + NADPH + H+ (R01224, EC 1.5.1.53). Catalysed by methylenetetrahydrofolate reductase (NADPH): mthfr (100125082).
- D-Gluconic acid <=> 6-Phospho-D-gluconate. ATP + D-Gluconic acid <=> ADP + 6-Phospho-D-gluconate (R01737, EC 2.7.1.12). Catalysed by gluconokinase: idnk (100145063).
- Xanthine <=> Urate. Xanthine + NAD+ + H2O <=> Urate + NADH + H+ (R02103, EC 1.17.1.4). Catalysed by xanthine dehydrogenase/oxidase: xdh (100497499).
- Urate <=> 5-Hydroxyisourate. Urate + Oxygen + H2O <=> 5-Hydroxyisourate + Hydrogen peroxide (R02106, EC 1.7.3.3). Catalysed by urate oxidase: uox (496896).
- 5-Hydroxyisourate <=> 5-Hydroxy-2-oxo-4-ureido-2,5-dihydro-1H-imidazole-5-carboxylate. 5-Hydroxyisourate + H2O <=> 5-Hydroxy-2-oxo-4-ureido-2,5-dihydro-1H-imidazole-5-carboxylate (R06601, EC 3.5.2.17). Catalysed by 5-hydroxyisourate hydrolase: urah (100489904).
- (S)-Allantoin <=> Allantoate. (S)-Allantoin + H2O <=> Allantoate (R02425, EC 3.5.2.5). Catalysed by allantoinase: XB5950266 (100498039).
- Allantoate <=> (S)-Ureidoglycolate + Urea. Allantoate + H2O <=> (S)-Ureidoglycolate + Urea (R02422, EC 3.5.3.4). Catalysed by allantoicase: allc (394447).
- Ammonia <=> L-Glutamine. ATP + L-Glutamate + Ammonia <=> ADP + Orthophosphate + L-Glutamine (R00253, EC 6.3.1.2). Catalysed by glutamine synthetase: 100498257, glull (394904), glull.1 (394915).
- 1,3,7-Trimethyluric acid <=> 3,6,8-Trimethylallantoin. 1,3,7-Trimethyluric acid + Oxygen + 2 H2O <=> 3,6,8-Trimethylallantoin + CO2 + Hydrogen peroxide (R07981, EC 1.7.3.3). Catalysed by urate oxidase: uox.
- 3'-Phosphoadenylyl sulfate <=> Adenylyl sulfate. 3'-Phosphoadenylyl sulfate + H2O <=> Adenylyl sulfate + Orthophosphate (R00508, EC 3.1.3.7). Catalysed by 3'(2'), 5'-bisphosphate nucleotidase: bpnt1 (100488833); Golgi-resident PAP phosphatase: bpnt2 (548969).
- Sulfite <=> Sulfate. Sulfite + Oxygen + H2O <=> Sulfate + Hydrogen peroxide (R00533, EC 1.8.3.1). Catalysed by sulfite oxidase: suox (100145725).
- Hydrogen sulfide <=> Polysulfide. n Hydrogen sulfide + n Quinone <=> Polysulfide + n Hydroquinone (R10152, EC 1.8.5.4). Catalysed by sulfide:quinone oxidoreductase: sqor (549710).
- Hydrogen sulfide <=> S-Sulfanylglutathione. Hydrogen sulfide + Glutathione + Quinone <=> S-Sulfanylglutathione + Hydroquinone (R11929, EC 1.8.5.8). Catalysed by eukaryotic sulfide quinone oxidoreductase: sqor.
- S-Sulfanylglutathione <=> Sulfite. S-Sulfanylglutathione + Oxygen + H2O <=> Glutathione + Sulfite (R08678, EC 1.13.11.18). Catalysed by sulfur dioxygenase: ethe1 (448221).
- Methanethiol <=> Hydrogen sulfide. Methanethiol + Oxygen + H2O <=> Hydrogen sulfide + Formaldehyde + Hydrogen peroxide (R01851, EC 1.8.3.4). Catalysed by methanethiol oxidase: selenbp1 (549504).
- Thiosulfate <=> Sulfite. Thiosulfate + Cyanide ion <=> Sulfite + Thiocyanate (R01931, EC 2.8.1.1). Catalysed by thiosulfate/3-mercaptopyruvate sulfurtransferase: tst (100125137), 100492858, mpst (448116).
- Carbamoyl phosphate <=> Ammonia + CO2. 2 ATP + Ammonia + CO2 + H2O <=> 2 ADP + Orthophosphate + Carbamoyl phosphate (R00149, EC 6.3.4.16). Catalysed by carbamoyl-phosphate synthase (ammonia): cps1 (100158506).
- D-Glucose 1-phosphate <=> UDP-glucose. UTP + D-Glucose 1-phosphate <=> Diphosphate + UDP-glucose (R00289, EC 2.7.7.9). Catalysed by UTP--glucose-1-phosphate uridylyltransferase: ugp2 (493237).
- UDP-glucose <=> UDP-glucuronate. UDP-glucose + H2O + 2 NAD+ <=> UDP-glucuronate + 2 NADH + 2 H+ (R00286, EC 1.1.1.22). Catalysed by UDPglucose 6-dehydrogenase: ugdh (541452), ugdhl (541453).
- O-Phospho-L-serine <=> L-Serine. O-Phospho-L-serine + H2O <=> L-Serine + Orthophosphate (R00582, EC 3.1.3.3). Catalysed by phosphoserine phosphatase: psph (549747).
- Ethanol <=> Acetaldehyde. Ethanol + NADP+ <=> Acetaldehyde + NADPH + H+ (R00746, EC 1.1.1.2). Catalysed by alcohol dehydrogenase (NADP+): akr1a1 (548891).
- Ethanol <=> Acetaldehyde. Ethanol + NAD+ <=> Acetaldehyde + NADH + H+ (R00754, EC 1.1.1.1). Catalysed by S-(hydroxymethyl)glutathione dehydrogenase / alcohol dehydrogenase: adh5.
- D-Fructose <=> D-Fructose 1-phosphate. ATP + D-Fructose <=> ADP + D-Fructose 1-phosphate (R00866, EC 2.7.1.3). Catalysed by ketohexokinase: khk (100492918).
- D-Fructose 1-phosphate <=> Glycerone phosphate. D-Fructose 1-phosphate <=> Glycerone phosphate + D-Glyceraldehyde (R02568, EC 4.1.2.13). Catalysed by fructose-bisphosphate aldolase, class I: aldob, aldoc, aldoa.
- alpha-D-Glucose <=> beta-D-Glucose (R01602, EC 5.1.3.3). Catalysed by aldose 1-epimerase: galm (549778).
- D-Glucono-1,5-lactone <=> D-Gluconic acid. D-Glucono-1,5-lactone + H2O <=> D-Gluconic acid (R01519, EC 3.1.1.17). Catalysed by gluconolactonase: rgn (448549).
- beta-D-Glucose <=> beta-D-Glucose 6-phosphate. ATP + beta-D-Glucose <=> ADP + beta-D-Glucose 6-phosphate (R01600, EC 2.7.1.1, 2.7.1.2). Catalysed by hexokinase: hk1 (100124752), hk3 (100145699), hkdc1 (100485269), 100492955, hkdc1l (100493823); glucokinase: gck (100124905).
- beta-D-Glucose <=> beta-D-Glucose 6-phosphate. beta-D-Glucose + ADP <=> beta-D-Glucose 6-phosphate + AMP (R09086, EC 2.7.1.147). Catalysed by ADP-dependent glucokinase: XB5992952 (100216148), adpgkl (100489920), adpgk (100495684).
- alpha-D-Glucose <=> alpha-D-Glucose 6-phosphate. ATP + alpha-D-Glucose <=> ADP + alpha-D-Glucose 6-phosphate (R01786, EC 2.7.1.1, 2.7.1.2). Catalysed by hexokinase: hk1, hk3, hkdc1, 100492955, hkdc1l; glucokinase: gck.
- alpha-D-Glucose <=> alpha-D-Glucose 6-phosphate. alpha-D-Glucose + ADP <=> alpha-D-Glucose 6-phosphate + AMP (R09085, EC 2.7.1.147). Catalysed by ADP-dependent glucokinase: XB5992952, adpgkl, adpgk.
- D-Glucose 1-phosphate <=> alpha-D-Glucose 6-phosphate (R00959, EC 5.4.2.2). Catalysed by phosphoglucomutase: pgm1 (407960); phosphoglucomutase / phosphopentomutase: pgm2 (549455).
- Butanoyl-CoA <=> Crotonoyl-CoA. Butanoyl-CoA + FAD <=> FADH2 + Crotonoyl-CoA (R01175, EC 1.3.8.1). Catalysed by butyryl-CoA dehydrogenase: acads (394882).
- Benzoyl phosphate <=> Benzoate. Benzoyl phosphate + H2O <=> Benzoate + Orthophosphate (R01421, EC 3.6.1.7). Catalysed by acylphosphatase: 101733443, acyp2 (548511), acyp1 (548914).
- D-Glucuronate <=> D-Glucuronate 1-phosphate. ATP + D-Glucuronate <=> ADP + D-Glucuronate 1-phosphate (R01476, EC 2.7.1.43). Catalysed by glucuronokinase: XB5896631 (100127873).
- Pyridoxal <=> 4-Pyridoxate. Pyridoxal + Oxygen + H2O <=> 4-Pyridoxate + Hydrogen peroxide (R01709, EC 1.2.3.1). Catalysed by aldehyde oxidase: aox3, aox2, aox1.
- Pyridoxamine <=> Pyridoxal. Pyridoxamine + H2O + Oxygen <=> Pyridoxal + Ammonia + Hydrogen peroxide (R01710, EC 1.4.3.5). Catalysed by pyridoxamine 5'-phosphate oxidase: pnpo (100144978).
- Pyridoxine <=> Pyridoxal. Pyridoxine + Oxygen <=> Pyridoxal + Hydrogen peroxide (R01711, EC 1.4.3.5). Catalysed by pyridoxamine 5'-phosphate oxidase: pnpo.
- L-Threonine <=> Glycine. L-Threonine <=> Glycine + Acetaldehyde (R00751, EC 4.1.2.48). Catalysed by threonine aldolase: tha1 (594999).
- (S)-Lactate <=> Pyruvate. (S)-Lactate + NAD+ <=> Pyruvate + NADH + H+ (R00703, EC 1.1.1.27). Catalysed by L-lactate dehydrogenase: ldhb (394477), ldha (394758).
- epsilon-Caprolactone <=> 6-Hydroxyhexanoic acid. epsilon-Caprolactone + H2O <=> 6-Hydroxyhexanoic acid (R03751, EC 3.1.1.17). Catalysed by gluconolactonase: rgn.
- 6-Hydroxyhexanoic acid <=> Adipate semialdehyde. 6-Hydroxyhexanoic acid + NADP+ <=> Adipate semialdehyde + NADPH + H+ (R05231, EC 1.1.1.2). Catalysed by alcohol dehydrogenase (NADP+): akr1a1.
- 3-Hydroxy-3-(4-methylpent-3-en-1-yl)glutaryl-CoA <=> 7-Methyl-3-oxo-6-octenoyl-CoA. 3-Hydroxy-3-(4-methylpent-3-en-1-yl)glutaryl-CoA <=> 7-Methyl-3-oxo-6-octenoyl-CoA + Acetate (R08090, EC 4.1.3.4). Catalysed by hydroxymethylglutaryl-CoA lyase: hmgcl (100494904), hmgcll1 (100497263).
- 3-Hydroxy-5-methylhex-4-enoyl-CoA <=> 5-Methyl-3-oxo-4-hexenoyl-CoA. 3-Hydroxy-5-methylhex-4-enoyl-CoA + NAD+ <=> 5-Methyl-3-oxo-4-hexenoyl-CoA + NADH + H+ (R08094, EC 1.1.1.35). Catalysed by 3-hydroxyacyl-CoA dehydrogenase: hadh.
- O-Phospho-L-serine <=> 3-Phosphonooxypyruvate. O-Phospho-L-serine + 2-Oxoglutarate <=> 3-Phosphonooxypyruvate + L-Glutamate (R04173, EC 2.6.1.52). Catalysed by phosphoserine aminotransferase: psat1 (549336).
- Protoanemonin <=> cis-Acetylacrylate. Protoanemonin + H2O <=> cis-Acetylacrylate (R05510, EC 3.1.1.45). Catalysed by carboxymethylenebutenolidase: cmbl (394496).
- cis-4-Carboxymethylenebut-2-en-4-olide <=> 2-Maleylacetate. cis-4-Carboxymethylenebut-2-en-4-olide + H2O <=> 2-Maleylacetate (R03893, EC 3.1.1.45). Catalysed by carboxymethylenebutenolidase: cmbl.
- Chloroacetaldehyde <=> Chloroacetic acid. Chloroacetaldehyde + NAD+ + H2O <=> Chloroacetic acid + NADH + H+ (R05286, EC 1.2.1.3). Catalysed by aldehyde dehydrogenase (NAD+): aldh1b1, aldh2, aldh3a2, aldh16a1.
- trans-3-Chloro-2-propene-1-ol <=> trans-3-Chloroallyl aldehyde. trans-3-Chloro-2-propene-1-ol + NAD+ <=> trans-3-Chloroallyl aldehyde + NADH + H+ (R05233, EC 1.1.1.1). Catalysed by S-(hydroxymethyl)glutathione dehydrogenase / alcohol dehydrogenase: adh5.
- trans-3-Chloroallyl aldehyde <=> trans-3-Chloroacrylic acid. trans-3-Chloroallyl aldehyde + H2O <=> trans-3-Chloroacrylic acid + 2 H+ (R05237, EC 1.2.1.3). Catalysed by aldehyde dehydrogenase (NAD+): aldh1b1, aldh2, aldh3a2, aldh16a1.
- cis-3-Chloro-2-propene-1-ol <=> cis-3-Chloroallyl aldehyde. cis-3-Chloro-2-propene-1-ol + NAD+ <=> cis-3-Chloroallyl aldehyde + NADH + H+ (R05234, EC 1.1.1.1). Catalysed by S-(hydroxymethyl)glutathione dehydrogenase / alcohol dehydrogenase: adh5.
- cis-3-Chloroallyl aldehyde <=> cis-3-Chloroacrylic acid. cis-3-Chloroallyl aldehyde + H2O <=> cis-3-Chloroacrylic acid + 2 H+ (R05238, EC 1.2.1.3). Catalysed by aldehyde dehydrogenase (NAD+): aldh1b1, aldh2, aldh3a2, aldh16a1.
- Phenylacetaldehyde <=> Phenylacetic acid. Phenylacetaldehyde + NAD+ + H2O <=> Phenylacetic acid + NADH + H+ (R02536, EC 1.2.1.5). Catalysed by aldehyde dehydrogenase (NAD(P)+): aldh3b1, aldh3b4.
- Phenylacetaldehyde <=> Phenylacetic acid. Phenylacetaldehyde + NADP+ + H2O <=> Phenylacetic acid + NADPH + H+ (R02537, EC 1.2.1.5). Catalysed by aldehyde dehydrogenase (NAD(P)+): aldh3b1, aldh3b4.
- cis-2-Chloro-4-carboxymethylenebut-2-en-1,4-olide <=> 2-Chloromaleylacetate. cis-2-Chloro-4-carboxymethylenebut-2-en-1,4-olide + H2O <=> 2-Chloromaleylacetate (R05511, EC 3.1.1.45). Catalysed by carboxymethylenebutenolidase: cmbl.
- trans-4-Carboxymethylenebut-2-en-4-olide <=> 2-Maleylacetate. trans-4-Carboxymethylenebut-2-en-4-olide + H2O <=> 2-Maleylacetate (R06838, EC 3.1.1.45). Catalysed by carboxymethylenebutenolidase: cmbl.
- 2,5-Dichloro-carboxymethylenebut-2-en-4-olide <=> 2,5-Dichloro-4-oxohex-2-enedioate. 2,5-Dichloro-carboxymethylenebut-2-en-4-olide + H2O <=> 2,5-Dichloro-4-oxohex-2-enedioate (R06835, EC 3.1.1.45). Catalysed by carboxymethylenebutenolidase: cmbl.
- 1-Hydroxymethylnaphthalene <=> 1-Naphthaldehyde. 1-Hydroxymethylnaphthalene + NAD+ <=> 1-Naphthaldehyde + NADH + H+ (R06917, EC 1.1.1.1). Catalysed by S-(hydroxymethyl)glutathione dehydrogenase / alcohol dehydrogenase: adh5.
- (2-Naphthyl)methanol <=> 2-Naphthaldehyde. (2-Naphthyl)methanol + NAD+ <=> 2-Naphthaldehyde + NADH + H+ (R06927, EC 1.1.1.1). Catalysed by S-(hydroxymethyl)glutathione dehydrogenase / alcohol dehydrogenase: adh5.
- Citronellyl-CoA <=> Geranoyl-CoA. Citronellyl-CoA + Acceptor <=> Geranoyl-CoA + Reduced acceptor (R08089, EC 1.3.99.-). Catalysed by citronellyl-CoA dehydrogenase: MGC147631 (780167).
- 5-Fluoromuconolactone <=> 2-Maleylacetate. 5-Fluoromuconolactone + H2O <=> 2-Maleylacetate + Hydrofluoric acid (R08120, EC 3.1.1.45). Catalysed by carboxymethylenebutenolidase: cmbl.
- 4-Fluoromuconolactone <=> 2-Maleylacetate. 4-Fluoromuconolactone + H2O <=> 2-Maleylacetate + Hydrofluoric acid (R08121, EC 3.1.1.45). Catalysed by carboxymethylenebutenolidase: cmbl.
- L-Fucose <=> L-Fucono-1,5-lactone. L-Fucose + NAD+ <=> L-Fucono-1,5-lactone + NADH + H+ (R08926, EC 1.1.1.122). Catalysed by D-threo-aldose 1-dehydrogenase: hsd17b14 (100498205).
- L-Fuconate <=> 2-Dehydro-3-deoxy-L-fuconate. L-Fuconate <=> 2-Dehydro-3-deoxy-L-fuconate + H2O (R03688, EC 4.2.1.68). Catalysed by L-fuconate dehydratase: enosf1 (100127818).
- 2,3,5-Trichlorodienelactone <=> 2,3,5-Trichloromaleylacetate. 2,3,5-Trichlorodienelactone + H2O <=> 2,3,5-Trichloromaleylacetate (R09136, EC 3.1.1.45). Catalysed by carboxymethylenebutenolidase: cmbl.
- 3-Chloro-2-methyldienelactone <=> 3-Chloro-2-methylmaleylacetate. 3-Chloro-2-methyldienelactone + H2O <=> 3-Chloro-2-methylmaleylacetate (R09220, EC 3.1.1.45). Catalysed by carboxymethylenebutenolidase: cmbl.
- 2-Chloro-5-methyl-cis-dienelactone <=> 2-Chloro-5-methylmaleylacetate. 2-Chloro-5-methyl-cis-dienelactone + H2O <=> 2-Chloro-5-methylmaleylacetate (R09222, EC 3.1.1.45). Catalysed by carboxymethylenebutenolidase: cmbl.

Other genes on the map:
- amacr (493271): alpha-methylacyl-CoA racemase [K01796; EC 5.1.99.4]
- pdhx (100379696): dihydrolipoamide dehydrogenase-binding protein of pyruvate dehydrogenase complex [K13997]

Name of this pathway: Microbial metabolism in diverse environments - Xenopus tropicalis (tropical clawed frog)
KEGG pathway xtr01120
Class: Pathway map

Modules complete in this genome:
- Pentose phosphate pathway (Pentose phosphate cycle) (M00004)
- Pentose phosphate pathway, oxidative phase, glucose-6P => ribulose-5P (M00006)
- Pentose phosphate pathway, non-oxidative phase, fructose-6P => ribose-5P (M00007)
